filtered-Reactions.tbl (DriesClose/Validation-PaRMMoSaHN): trehalose degradation I (low osmolarity)
Organism: an organism or community that the file does not name
5 reactions and 4 genes.

reaction | equation | compartment | EC | gene rule | PMID
alpha,alpha-Trehalose-6-phosphate phosphoglucohydrolase | H2O + Trehalose 6-phosphate → D-Glucose + D-glucose-6-phosphate | cytosol | 3.2.1.93 | EABAIN_07690 or EABAIN_09050 or EABAIN_09065 | -
ATP:D-glucose 6-phosphotransferase | D-Glucose + ATP → H+ + ADP + D-glucose-6-phosphate | cytosol | 2.7.1.1, 2.7.1.2 | EABAIN_11245 | -
R06113 | H2O + Trehalose 6-phosphate → beta-D-Glucose + beta-D-Glucose 6-phosphate | cytosol | 3.2.1.93 | EABAIN_07690 or EABAIN_09050 or EABAIN_09065 | -
ATP:beta-D-glucose 6-phosphotransferase | beta-D-Glucose + ATP → H+ + ADP + beta-D-Glucose 6-phosphate | cytosol | 2.7.1.1, 2.7.1.2 | EABAIN_11245 | -
ATP:alpha-D-glucose 6-phosphotransferase | ATP + ALPHA-D-GLUCOSE → H+ + ADP + 6-O-phosphonato-alpha-D-glucopyranose | cytosol | 2.7.1.1, 2.7.1.2 | EABAIN_11245 | -

Genes: EABAIN_11245, EABAIN_07690, EABAIN_09050, EABAIN_09065